Fatty Acid Degradation in Brumicola nitratireducens FR1064
Subsystem of KBase model GCF_000226565.1, a genome-scale metabolic model of Brumicola nitratireducens FR1064. It holds 7 reactions and 21 genes.
The model file names no subsystems; reactions are grouped by the subsystem or pathway that their identifiers have in BiGG, VMH, KEGG or MetaCyc, so a group may be only a fragment of its pathway.

reaction | equation | compartment | EC | gene rule | PMID
rxn01451_c0: (S)-3-Hydroxybutanoyl-CoA:NAD+ oxidoreductase | NAD + (S)-3-Hydroxybutyryl-CoA <=> NADH + H+ + Acetoacetyl-CoA | cytosol | 1.1.1.211, 1.1.1.35 | GNIT_RS00545 and GNIT_RS07425 and GNIT_RS13930 and GNIT_RS09870 and GNIT_RS05720 | -
rxn00178_c0: Acetyl-CoA:acetyl-CoA C-acetyltransferase | 2 Acetyl-CoA <=> CoA + Acetoacetyl-CoA | cytosol | 2.3.1.9 | GNIT_RS08085 or (GNIT_RS05715 and GNIT_RS01095 and GNIT_RS13935 and GNIT_RS15040) or (GNIT_RS15040 and GNIT_RS00540 and GNIT_RS13935 and GNIT_RS05715 and GNIT_RS01095) | -
rxn10011_c0: acyl-CoA dehydrogenase (octanoyl-CoA) | NADH + H+ + (2E)-Octenoyl-CoA => NAD + Octanoyl-CoA | cytosol | - | GNIT_RS08345 and GNIT_RS00485 and GNIT_RS12265 | -
rxn10014_c0: acyl-CoA dehydrogenase (tetradecanoyl-CoA) | NADH + H+ + (2E)-Tetradecenoyl-CoA => NAD + Myristoyl-CoA | cytosol | - | GNIT_RS08345 and GNIT_RS00485 and GNIT_RS12265 | -
rxn02345_c0: (S)-3-Hydroxybutanoyl-CoA 3-epimerase | (S)-3-Hydroxybutyryl-CoA <=> (R)-3-Hydroxybutanoyl-CoA | cytosol | 5.1.2.3 | GNIT_RS00545 and GNIT_RS07425 and GNIT_RS05720 and GNIT_RS13930 | -
rxn02167_c0: (S)-3-Hydroxybutanoyl-CoA hydro-lyase | (S)-3-Hydroxybutyryl-CoA <=> H2O + Crotonyl-CoA | cytosol | 4.2.1.-, 4.2.1.17, 4.2.1.55 | GNIT_RS00545 and GNIT_RS07425 and GNIT_RS09085 and GNIT_RS13930 and GNIT_RS10375 and GNIT_RS00495 and GNIT_RS02705 and GNIT_RS05720 | -
rxn00872_c0: Butanoyl-CoA:oxygen 2-oxidoreductase | Crotonyl-CoA + FADH2 => FAD + H+ + Butyryl-CoA | cytosol | 1.3.3.6, 1.3.8.1, 1.3.99.- | GNIT_RS07400 and GNIT_RS12280 and GNIT_RS08075 | -